Path2Models BMID000000142646: Linoleic acid metabolism
Organism: Rivularia sp. PCC 7116
1 reaction and 1 gene.
The model assigns no subsystems; reactions are grouped by the KEGG pathway of their KEGG reaction, so a group may be only a fragment of its pathway. Arrows are two-way because the pipeline did not curate directions.

1. Linoleoyl-CoA,hydrogen-donor:oxygen oxidoreductase (MNXR60361_i), EC 1.14.19.-, 1.14.19.3
   2 H2O + gamma-linolenate + an oxidized electron acceptor <-> AH2 + linoleate + dioxygen  (intracellular)
   Genes: Riv7116_4400